2702.338 (emmamglass/bacterialvaginosis_interactions): Phenylalanine metabolism
Organism: Gardnerella vaginalis
6 reactions and 11 genes.
The model file names no subsystems; reactions are grouped by the subsystem or pathway that their identifiers have in BiGG, VMH, KEGG or MetaCyc, so a group may be only a fragment of its pathway.
Gene identifiers with a prefix, such as tee:Tel_09965, appear to be sequence matches in KEGG and can belong to other species.

- Phenylpyruvate ⇌ enol-Phenylpyruvate in the cytosol. Phenylpyruvate keto-enol-isomerase (EC 5.3.2.1), encoded by tee:Tel_09965.
- 2-Phenylacetamide + H2O + H+ ⇌ NH3 + PACT in the cytosol. 2-phenylacetamide amidohydrolase (EC 3.5.1.4), encoded by lagg:B0E33_10030 or vei:Veis_0353.
- ATP + CoA + PACT → PPi + AMP + 2 H+ + Phenylacetyl-CoA in the cytosol. Phenylacetate-Coa Ligase (EC 6.2.1.30), encoded by dba:Dbac_1405 or dov:DSCO28_35770 or dwd:DSCW_47150 or dalk:DSCA_28400.
- L-Glutamate + Phenylpyruvate ⇌ 2-Oxoglutarate + L-Phenylalanine in the cytosol. Phenylalanine Transaminase (EC 2.6.1.1, 2.6.1.5, 2.6.1.57), encoded by gva:HMPREF0424_1220 or gva:HMPREF0424_0235.
- Acetaldehyde + NAD + CoA ⇌ NADH + Acetyl-CoA + H+ in the cytosol. Acetaldehyde Dehydrogenase (Acetylating) (EC 1.2.1.10), encoded by gva:HMPREF0424_0254.
- Hippurate + H2O ⇌ Glycine + Benzoate in the cytosol. N-Benzoylglycine amidohydrolase (EC 3.5.1.32), encoded by bstg:WT74_21855.

Genes: dba:Dbac_1405, dov:DSCO28_35770, dwd:DSCW_47150, dalk:DSCA_28400, tee:Tel_09965, lagg:B0E33_10030, vei:Veis_0353, gva:HMPREF0424_1220, gva:HMPREF0424_0235, gva:HMPREF0424_0254, bstg:WT74_21855